One subsystem of AGORA2 Escherichia coli DEC4A, a genome-scale metabolic model of Escherichia coli DEC4A, version 2.01: 23 reactions and 22 genes.

1. Carbamoyl-Phosphate Synthase (Glutamine-Hydrolysing), EC 6.3.5.5
   2 ATP + L-glutamine + Water + Bicarbonate => 2 ADP + Carbamoyl phosphate + L-glutamate + 2 proton + hydrogenphosphate  (cytosol)
   Genes: 868149.3.4870_4.peg or 868149.3.4871_1.peg
   Rhea 18636; KEGG R00575; MetaNetX MNXR96485

2. aspartate carbamoyltransferase, EC 2.1.3.2
   L-aspartate + Carbamoyl phosphate => N-Carbamoyl-L-aspartate + proton + hydrogenphosphate  (cytosol)
   Genes: 868149.3.4682_5.peg
   Rhea 20016; KEGG R01397; MetaNetX MNXR96080

3. Dihydroorotase, EC 3.5.2.3
   (S)-dihydroorotate + Water <=> N-Carbamoyl-L-aspartate + proton  (cytosol)
   Genes: 868149.3.1265_6.peg
   Rhea 24299; KEGG R01993; MetaNetX MNXR97428

4. CTP Synthase (Glutamine), EC 6.3.4.2
   ATP + L-glutamine + Water + UTP => ADP + CTP + L-glutamate + 2 proton + hydrogenphosphate  (cytosol)
   Genes: 868149.3.3392_19.peg
   Rhea 26429; KEGG R00573; MetaNetX MNXR96945

5. dihydoorotic acid dehydrogenase (quinone8), EC 1.3.5.2
   (S)-dihydroorotate + Ubiquinone-8 => Orotate + Ubiquinol-8  (cytosol)
   Genes: 868149.3.926_12.peg
   MetaNetX MNXR68704

6. Orotidine-5-phosphate pyrophosphate phosphoribosyltransferase, EC 2.4.2.10
   Orotate + 5-Phospho-alpha-D-ribose 1-diphosphate => Orotidine 5-phosphate + Diphosphate  (cytosol)
   Genes: 868149.3.3985_13.peg
   MetaNetX MNXR69599

7. Orotidine-5-Phosphate Decarboxylase, EC 4.1.1.23
   proton + Orotidine 5-phosphate => Carbon dioxide + UMP  (cytosol)
   Genes: 868149.3.1855_14.peg
   Rhea 11599; KEGG R00965; MetaNetX MNXR102190

8. dihydroorotic acid (menaquinone-8), EC 1.3.5.2
   (S)-dihydroorotate + Menaquinone 8 => Menaquinol 8 + Orotate  (cytosol)
   Genes: 868149.3.926_12.peg
   MetaNetX MNXR26702

9. Uridine Kinase (ATP:Uridine), EC 2.7.1.213, 2.7.1.48
   ATP + Uridine => ADP + proton + UMP  (cytosol)
   Genes: BD60_RS12530 or WP_001295424.1 or (WP_000808389.1 or BD60_RS09075)
   KEGG R00964; MetaNetX MNXR105162

10. cytidine kinase (dCTP:Cytidine), EC 2.7.1.48
   Cytidine + dCTP => CMP + dCDP + proton  (cytosol)
   Genes: BD60_RS12530 or (WP_000808389.1 or BD60_RS09075)
   MetaNetX MNXR73903

11. cytidine kinase (dUTP:Cytidine), EC 2.7.1.48
   Cytidine + dUTP => CMP + dUDP + proton  (cytosol)
   Genes: BD60_RS12530 or (BD60_RS09075 or WP_000808389.1)
   MetaNetX MNXR73904

12. cytidine kinase (dATP:Cytidine), EC 2.7.1.48
   Cytidine + dATP => CMP + dADP + proton  (cytosol)
   Genes: BD60_RS12530 or (WP_000808389.1 or BD60_RS09075)
   MetaNetX MNXR59265

13. cytidine kinase (dGTP:Cytidine), EC 2.7.1.48
   Cytidine + dGTP => CMP + dGDP + proton  (cytosol)
   Genes: BD60_RS12530 or (BD60_RS09075 or WP_000808389.1)
   MetaNetX MNXR73843

14. cytidine kinase (dTTP:Cytidine), EC 2.7.1.48
   Cytidine + dTTP => CMP + dTDP + proton  (cytosol)
   Genes: BD60_RS12530 or (BD60_RS09075 or WP_000808389.1)
   MetaNetX MNXR73844

15. uridine kinase (GTP:Uridine), EC 2.7.1.48
   GTP + Uridine => GDP + proton + UMP  (cytosol)
   Genes: BD60_RS12530 or WP_001295424.1 or (WP_000808389.1 or BD60_RS09075)
   KEGG R00968; MetaNetX MNXR105163

16. uridine kinase (ITP:Uridine), EC 2.7.1.48
   ITP(3-) + Uridine => proton + IDP(3-) + UMP  (cytosol)
   Genes: BD60_RS12530 or WP_001295424.1 or (WP_000808389.1 or BD60_RS09075)
   KEGG R00970; MetaNetX MNXR105164

17. uridine kinase (UTP:Uridine), EC 2.7.1.48
   Uridine + UTP => proton + UDP + UMP  (cytosol)
   Genes: BD60_RS12530 or (WP_000808389.1 or BD60_RS09075)
   MetaNetX MNXR73712

18. uridine kinase (dCTP:Uridine), EC 2.7.1.48
   dCTP + Uridine => dCDP + proton + UMP  (cytosol)
   Genes: BD60_RS12530 or (BD60_RS09075 or WP_000808389.1)
   MetaNetX MNXR73895

19. uridine kinase (dUTP:Uridine), EC 2.7.1.48
   dUTP + Uridine => dUDP + proton + UMP  (cytosol)
   Genes: BD60_RS12530 or (BD60_RS09075 or WP_000808389.1)
   MetaNetX MNXR73896

20. uridine kinase (dATP:Uridine), EC 2.7.1.48
   dATP + Uridine => dADP + proton + UMP  (cytosol)
   Genes: BD60_RS12530 or (WP_000808389.1 or BD60_RS09075)
   MetaNetX MNXR59266

21. uridine kinase (dGTP:Uridine), EC 2.7.1.48
   dGTP + Uridine => dGDP + proton + UMP  (cytosol)
   Genes: BD60_RS12530 or (BD60_RS09075 or WP_000808389.1)
   MetaNetX MNXR73814

22. uridine kinase (dTTP:Uridine), EC 2.7.1.48
   dTTP + Uridine => dTDP + proton + UMP  (cytosol)
   Genes: BD60_RS12530 or (WP_000808389.1 or BD60_RS09075)
   MetaNetX MNXR73845

23. yUMP synthetase, EC 4.2.1.70
   alpha-D-Ribose 5-phosphate + uracil <=> Water + Pseudouridine 5-phosphate  (cytosol)
   Genes: (BD60_RS11265 and BD60_RS07255) or (BD60_RS01035 and BD60_RS11890 and (BD60_RS09950 or WP_000079092.1) and (WP_000846342.1 or BD60_RS18565) and BD60_RS18100 and BD60_RS16150)
   MetaNetX MNXR70083

Subsystem: Pyrimidine synthesis